Pyrimidine synthesis in Clostridium scindens ATCC 35704
Subsystem of AGORA 1.03 Clostridium scindens ATCC 35704, a genome-scale metabolic model of Clostridium scindens ATCC 35704. It holds 15 reactions and 19 genes.

reaction | equation | compartment | EC | gene rule | PMID
CBPS: Carbamoyl-Phosphate Synthase (Glutamine-Hydrolysing) | 2 ATP + L-glutamine + H2O + Bicarbonate → 2 ADP + Carbamoyl phosphate + L-glutamate(1-) + 2 H+ + phosphate | cytosol | 6.3.5.5 | (411468.9.peg.2268 and 411468.9.peg.2269) or 411468.9.peg.3202 | -
ASPCT: aspartate carbamoyltransferase | L-aspartate(1-) + Carbamoyl phosphate → N-Carbamoyl-L-aspartate + H+ + phosphate | cytosol | 2.1.3.2 | 411468.9.peg.1363 | -
DHORTS: Dihydroorotase | (S)-dihydroorotate + H2O ⇌ N-Carbamoyl-L-aspartate + H+ | cytosol | 3.5.2.3 | 411468.9.peg.827 | -
CTPS2: CTP Synthase (Glutamine) | ATP + L-glutamine + H2O + UTP → ADP + CTP + L-glutamate(1-) + 2 H+ + phosphate | cytosol | 6.3.4.2 | 411468.9.peg.3341 | -
DHORD2: dihydoorotic acid dehydrogenase (quinone8) | (S)-dihydroorotate + Ubiquinone-8 → Orotate + Ubiquinol-8 | cytosol | - | 411468.9.peg.829 and 411468.9.peg.830 | -
OROTPT: Orotidine-5-phosphate pyrophosphate phosphoribosyltransferase | Orotate + 5-Phospho-alpha-D-ribose 1-diphosphate → Orotidine 5-phosphate + Diphosphate | cytosol | - | 411468.9.peg.831 | -
OMPDC: Orotidine-5-Phosphate Decarboxylase | H+ + Orotidine 5-phosphate → CO2 + UMP | cytosol | 4.1.1.23 | 411468.9.peg.828 | -
DHORD5: dihydroorotic acid (menaquinone-8) | (S)-dihydroorotate + Menaquinone 8 → Menaquinol 8 + Orotate | cytosol | - | 411468.9.peg.829 and 411468.9.peg.830 | -
DHORDfum: Fumarate dependent DHORD | (S)-dihydroorotate + Fumarate → Orotate + Succinate | cytosol | 1.3.98.1 | - | -
DHORDi: (S)-Dihydroorotateoxygen oxidoreductase | (S)-dihydroorotate + O2 → Hydrogen peroxide + Orotate | cytosol | 1.3.99.11 | 411468.9.peg.829 and 411468.9.peg.830 | -
URIK1: Uridine Kinase (ATP:Uridine) | ATP + Uridine → ADP + H+ + UMP | cytosol | 2.7.1.213, 2.7.1.48 | 411468.9.peg.1422 | -
URIK2: uridine kinase (GTP:Uridine) | GTP + Uridine → GDP + H+ + UMP | cytosol | 2.7.1.48 | 411468.9.peg.1422 | -
URIK3: Urik3 | ITP(3-) + Uridine → H+ + IDP(3-) + UMP | cytosol | 2.7.1.48 | 411468.9.peg.1422 | -
URIK9: uridine kinase (dTTP:Uridine) | dTTP + Uridine → dTDP + H+ + UMP | cytosol | - | - | -
YUMPS: yUMP synthetase | alpha-D-Ribose 5-phosphate + uracil ⇌ H2O + Pseudouridine 5-phosphate | cytosol | - | (411468.9.peg.1105 and 411468.9.peg.1770) or (411468.9.peg.1105 and 411468.9.peg.1926) or (411468.9.peg.1105 and 411468.9.peg.1980) or (411468.9.peg.1154 and 411468.9.peg.1159 and 411468.9.peg.1194) or (411468.9.peg.1154 and 411468.9.peg.1159 and 411468.9.peg.858) | -